1261066.4 (emmamglass/bacterialvaginosis_interactions): Porphyrin and chlorophyll metabolism
Organism: Gardnerella vaginalis JCP8108
9 reactions and 10 genes.
The model file names no subsystems; reactions are grouped by the subsystem or pathway that their identifiers have in BiGG, VMH, KEGG or MetaCyc, so a group may be only a fragment of its pathway.
Gene identifiers with a prefix, such as ssan:NX02_18490, appear to be sequence matches in KEGG and can belong to other species.

1. Magnesium-protoporphyrin IX chelatase (rxn38539_c), EC 6.6.1.1
   H2O + ATP + Mg + Protoporphyrin <=> ADP + Phosphate + 3 H+ + Mg-protoporphyrin IX  (cytosol)
   Genes: ssan:NX02_18490 or mka:MK0192

2. 3-vinylbacteriochlorophyllide-a:ferredoxin oxidoreductase (rxn15923_c)
   Chlorophyllide + Reducedferredoxin + 2 H+ <=> 2-deacetyl-2-vinyl bacteriochlorophyllide a + Oxidizedferredoxin  (cytosol)
   Genes: paa:Paes_1535

3. 3-hydroxyethylbacteriochlorophyllide-a:ferredoxin oxidoreductase (rxn15930_c)
   2-devinyl-2-hydroxyethylchlorophyllide a + 2 H+ + Reducedferredoxin <=> 3-Hydroxyethylbacteriochlorophyllide a + Oxidizedferredoxin  (cytosol)
   Genes: paa:Paes_1535

4. alpha-ribazole 5-phosphate phosphatase (rxn03150_c), EC 3.1.3.73
   alpha-Ribazole 5'-phosphate + H2O => alpha-Ribazole + Phosphate  (cytosol)
   Genes: cjk:jk0669

5. Anaerobic Cobalt Chelatase (rxn37661_c), EC 4.99.1.3
   Co2+ + Sirohydrochlorin <=> Cobalt-precorrin 2 + 2 H+  (cytosol)
   Genes: kal:KALB_1452

6. adenosylcobyric acid synthase (glutamine-hydrolysing) (rxn03540_c), EC 6.3.5.10
   Adenosyl cobyrinate diamide + 4 H2O + 4 ATP + 4 L-Glutamine <=> Adenosylcobyric acid + 4 ADP + 4 Phosphate + 4 L-Glutamate + 4 H+  (cytosol)
   Genes: dor:Desor_2793

7. S-Adenosyl-L-Methionine:Cobalt-Precorrin-5B (C1)-Methyltransferase (rxn07587_c), EC 2.1.1.195
   Cobalt-precorrin 5B + S-Adenosyl-L-methionine <=> Cobalt-precorrin 6 + S-Adenosyl-homocysteine + H+  (cytosol)
   Genes: fpra:CG447_11805 or pth:PTH_0951

8. Coproporphyrinogen-Iii:S-Adenosyl-L-Methionine Oxidoreductase(Decarboxylating) (rxn32318_c), EC 1.3.98.3, 1.3.99.22
   CoproporphyrinogenIII + 2 S-Adenosyl-L-methionine <=> ProtoporphyrinogenIX + 2 5'-Deoxyadenosine + 2 CO2 + 2 L-Methionine  (cytosol)
   Genes: sth:STH483

9. (S)-4-Amino-5-oxopentanoate 4,5-aminomutase (rxn38136_c), EC 5.4.3.8
   L-Glutamate1-semialdehyde <=> 5-Aminolevulinate  (cytosol)
   Genes: ckp:ckrop_1905